AGORA 1.03 Bacteroides sp. 4_1_36: Alanine and aspartate metabolism
Organism: Bacteroides sp. 4_1_36
10 reactions and 20 genes.

- L-alanine + H2O + NAD+ <=> H+ + NADH + Ammonium + pyruvate in the cytosol. Alanine dehydrogenase (EC 1.4.1.1), encoded by 457393.3.peg.2850.
- L-alanine <=> D-alanine in the cytosol. Alanine Racemase (EC 5.1.1.1), encoded by 457393.3.peg.3397.
- 2 D-alanine + ATP => ADP + D-Alanyl-D-alanine + H+ + phosphate in the cytosol. D-alanine--D-alanine ligase (EC 6.3.2.4), encoded by 457393.3.peg.841.
- N(omega)-(L-Arginino)succinate <=> L-argininium(1+) + Fumarate in the cytosol. Argininosuccinate Lyase (EC 4.3.2.1), encoded by 457393.3.peg.1947 or 457393.3.peg.860.
- L-aspartate(1-) + ATP + L-citrulline <=> AMP + N(omega)-(L-Arginino)succinate + H+ + Diphosphate in the cytosol. argininosuccinate synthase, reversible, encoded by 457393.3.peg.867.
- L-aspartate(1-) + ATP + L-glutamine + H2O => AMP + L-asparagine + L-glutamate(1-) + H+ + Diphosphate in the cytosol. Asparagine Synthase (Glutamine-Hydrolysing) (EC 6.3.5.4), encoded by 457393.3.peg.2255 or 457393.3.peg.2326 or 457393.3.peg.2876.
- L-asparagine + H2O => L-aspartate(1-) + Ammonium in the cytosol. L-Asparagine Amidohydrolase / Cyanoamino Acid Metabolism / Nitrogen Metabolism Ec:3.5.1.1 Ec:3.5.1.38, encoded by 457393.3.peg.2283 or 457393.3.peg.3731.
- L-aspartate(1-) + ATP + Ammonium => AMP + L-asparagine + H+ + Diphosphate in the cytosol. asparagine synthetase (EC 6.3.1.1, 6.3.5.4), encoded by 457393.3.peg.1999.
- L-aspartate(1-) => Fumarate + Ammonium in the cytosol. L-aspartase (EC 4.3.1.1), encoded by 457393.3.peg.2951 or 457393.3.peg.3732 or 457393.3.peg.938.
- 2-Oxoglutarate + L-aspartate(1-) <=> L-glutamate(1-) + Oxaloacetate in the cytosol. Aspartate Transaminase (EC 2.6.1.1), encoded by 457393.3.peg.1365 or 457393.3.peg.1434 or 457393.3.peg.2113 or 457393.3.peg.2820 or 457393.3.peg.953.

Genes: 457393.3.peg.841, 457393.3.peg.2850, 457393.3.peg.3397, 457393.3.peg.1947, 457393.3.peg.860, 457393.3.peg.867, 457393.3.peg.2255, 457393.3.peg.2326, 457393.3.peg.2876, 457393.3.peg.1999, 457393.3.peg.2951, 457393.3.peg.3732, 457393.3.peg.938, 457393.3.peg.1365, 457393.3.peg.1434, 457393.3.peg.2113, 457393.3.peg.2820, 457393.3.peg.953, 457393.3.peg.2283, 457393.3.peg.3731